Model Exported from COBRA Toolbox (emilpaulitz/PCM): MetaCyc:purine deoxyribonucleosides salvage
Organism: an organism or community that the file does not name
4 reactions and 4 genes.

1. ATP:dADP phosphotransferase, EC 2.7.4.6
   Adenosine 5-triphosphate + dADP + 0.00284732 prot_G01480 -> Adenosine 5-diphosphate + dATP  (chloroplast)
   Genes: ATYo_0_5G61860

2. ATP:dGDP phosphotransferase, EC 2.7.4.6
   Adenosine 5-triphosphate + H+, proton + dGDP + 0.00342846 prot_O49203 -> Adenosine 5-diphosphate + dGTP  (chloroplast)
   Genes: At4g11010

3. ATP:dGDP phosphotransferase, EC 2.7.4.6
   Adenosine 5-triphosphate + H+, proton + dGDP + 0.00343365 prot_Q8LAH8 -> Adenosine 5-diphosphate + dGTP  (chloroplast)
   Genes: At4g23900

4. ATP:dGDP phosphotransferase, EC 2.7.4.6
   Adenosine 5-triphosphate + H+, proton + dGDP + 0.00340394 prot_O64903 -> Adenosine 5-diphosphate + dGTP  (chloroplast)
   Genes: At5g63310